Cardiolipin Biosynthesis CL(12:0/16:0/16:1(11Z)/28:1(9Z)) (PW007192)

Organism: Saccharomyces cerevisiae S288C
Source: YMDB

Reactions of these enzymes among the pathway's metabolites:
1. PA(12:0/16:0) + Hydrogen Ion + Cytidine triphosphate => Pyrophosphate + CDP-DG(12:0/16:0); enzyme: Phosphatidate cytidylyltransferase (CDS1), Phosphatidate cytidylyltransferase, mitochondrial (TAM41)
2. CDP-DG(12:0/16:0) + Glycerol 3-phosphate => PGP(16:0/16:0) + Hydrogen Ion + Cytidine monophosphate; enzyme: CDP-diacylglycerol--glycerol-3-phosphate 3-phosphatidyltransferase (PGS1)
3. PGP(16:0/16:0) + water => phosphate + PG(16:0/16:0); enzyme: Phosphatidylglycerophosphatase GEP4, mitochondrial (GEP4)
4. PG(16:0/16:0) + CDP-DG(16:1(11Z)/28:1(9Z)) => Cytidine monophosphate + Hydrogen Ion + CL(12:0/16:0/16:1(11Z)/28:1(9Z)); enzyme: Cardiolipin synthase (CRD1)
5. CL(12:0/16:0/16:1(11Z)/28:1(9Z)) => 1-MLCL(0:0/16:0/16:0/16:0); enzyme: Cld1p (N1P9W4)
6. 2-MLCL(16:0/16:0/16:0/0:0) => CL(12:0/16:0/16:1(11Z)/28:1(9Z)); enzyme: Taz1p (N1NWI7)

Proteins:
Probable 1-acyl-sn-glycerol-3-phosphate acyltransferase (SLC1, YDL052C, P33333); Glycerol-3-phosphate O-acyltransferase 1 (GPT1, YBL011W, P32784); Glycerol-3-phosphate O-acyltransferase 2 (GPT2, YKR067W, P36148); Lysophospholipid acyltransferase (ALE1, YOR175C, Q08548); CDP-diacylglycerol--glycerol-3-phosphate 3-phosphatidyltransferase (PGS1, YCL004W, P25578); Phosphatidate cytidylyltransferase (CDS1, YBR029C, P38221); Cardiolipin synthase (CRD1, YDL142C, Q07560); Lipase 5 (TGL5, YOR081C, Q12043); Lipase 4 (TGL4, YKR089C, P36165); Phosphatidylglycerophosphatase GEP4, mitochondrial (GEP4, YHR100C, P38812); Taz1p (N1NWI7); Cld1p (N1P9W4); Mitochondrial distribution and morphology protein 35 (MDM35, YKL053C-A, O60200); Mitochondrial distribution and morphology protein 10 (MDM10, YAL010C, P18409); Maintenance of mitochondrial morphology protein 1 (MMM1, YLL006W, P41800); Mitochondrial distribution and morphology protein 34 (MDM34, YGL219C, P53083); Phosphatidate cytidylyltransferase, mitochondrial (TAM41, YGR046W, P53230); Protein UPS1, mitochondrial (UPS1, YLR193C, Q05776); Lysophosphatidic acid:oleoyl-CoA acyltransferase 1 (LOA1, YPR139C, Q06508); Mitochondrial distribution and morphology protein 12 (MDM12, YOL009C, Q92328)

Metabolites:
Coenzyme A; Glycerol 3-phosphate; Pyrophosphate; LPA(16:0/0:0); Cytidine triphosphate; Palmityl-CoA; Dihydroxyacetone phosphate; Cytidine monophosphate; NADPH; NADP; hexadec-2-enoyl-CoA; palmitoyl-CoA; hydron; water; phosphate; PA(12:0/16:0); PA(16:0/16:1(9Z)); CL(12:0/16:0/16:1(11Z)/28:1(9Z)); 1-MLCL(0:0/16:0/16:0/16:0); 2-MLCL(16:0/16:0/16:0/0:0); CDP-DG(12:0/16:0); CDP-DG(16:1(11Z)/28:1(9Z)); PGP(16:0/16:0); PG(16:0/16:0); Glycerone phosphate